Pathway: Oxidative phosphorylation - Klebsiella pneumoniae subsp. pneumoniae KPNIH10
KEGG pathway kpc00190
Organism: Klebsiella pneumoniae subsp. pneumoniae KPNIH10 (Prokaryotes > Bacteria > Enterobacteria > Klebsiella)
Derived from the reference map by orthology, which does not show that the pathway is active here.
Class: Metabolism > Energy metabolism

## Reactions
  Succinate + Quinone => Fumarate + Hydroquinone. Quinone + Succinate <=> Hydroquinone + Fumarate (R02164, EC 1.3.5.1). Catalysed by succinate dehydrogenase flavoprotein subunit: sdhA (KPNIH10_07840); succinate dehydrogenase iron-sulfur subunit: sdhB (KPNIH10_07845); succinate dehydrogenase cytochrome b subunit: sdhC (KPNIH10_07830); succinate dehydrogenase membrane anchor subunit: sdhD (KPNIH10_07835); succinate dehydrogenase flavoprotein subunit: KPNIH10_02070; succinate dehydrogenase iron-sulfur subunit: KPNIH10_02065; succinate dehydrogenase subunit C: KPNIH10_02060; succinate dehydrogenase subunit D: KPNIH10_02055.
  Ubiquinone + NADH + H+ => Ubiquinol + NAD+. Ubiquinone + NADH + H+ + 4 H+ <=> Ubiquinol + NAD+ + 4 H+ (R11945, EC 7.1.1.2). Catalysed by NADH-quinone oxidoreductase subunit A: KPNIH10_18280; NADH-quinone oxidoreductase subunit B: KPNIH10_18275; NADH-quinone oxidoreductase subunit E: KPNIH10_18265; NADH-quinone oxidoreductase subunit F: KPNIH10_18260; NADH-quinone oxidoreductase subunit G: KPNIH10_18255; NADH-quinone oxidoreductase subunit H: KPNIH10_18250; NADH-quinone oxidoreductase subunit I: KPNIH10_18245; NADH-quinone oxidoreductase subunit J: KPNIH10_18240; NADH-quinone oxidoreductase subunit K: KPNIH10_18235; NADH-quinone oxidoreductase subunit L: KPNIH10_18230; NADH-quinone oxidoreductase subunit M: KPNIH10_18225; NADH-quinone oxidoreductase subunit N: KPNIH10_18220; NADH-quinone oxidoreductase subunit C/D: KPNIH10_18270.

## Other genes on the map
  KPNIH10_09915: NADH dehydrogenase [K03885; EC 1.6.5.9]
  KPNIH10_05665: protoheme IX farnesyltransferase [K02257; EC 2.5.1.141]
  KPNIH10_05670: cytochrome o ubiquinol oxidase subunit IV [K02300]
  KPNIH10_05675: cytochrome o ubiquinol oxidase subunit III [K02299]
  KPNIH10_05680: cytochrome o ubiquinol oxidase subunit I [K02298; EC 7.1.1.3]
  KPNIH10_05685: cytochrome o ubiquinol oxidase subunit II [K02297; EC 7.1.1.3]
  KPNIH10_07875: cytochrome d terminal oxidase subunit 1 [K00425; EC 7.1.1.7]
  KPNIH10_10115: cytochrome D ubiquinol oxidase subunit I [K00425; EC 7.1.1.7]
  KPNIH10_14360: cytochrome D ubiquinol oxidase subunit I [K00425; EC 7.1.1.7]
  KPNIH10_07880: cytochrome d ubiquinol oxidase subunit 2 [K00426; EC 7.1.1.7]
  KPNIH10_10120: ubiquinol oxidase subunit II [K00426; EC 7.1.1.7]
  KPNIH10_14365: ubiquinol oxidase subunit II [K00426; EC 7.1.1.7]
  KPNIH10_26345: ATP F0F1 synthase subunit alpha [K02111; EC 7.1.2.2, 7.2.2.1]
  KPNIH10_26335: ATP synthase F0F1 subunit beta [K02112; EC 7.1.2.2, 7.2.2.1]
  KPNIH10_26340: ATP F0F1 synthase subunit gamma [K02115]
  KPNIH10_26350: ATP F0F1 synthase subunit delta [K02113]
  atpC (KPNIH10_26330): ATP synthase F0F1 subunit epsilon [K02114]
  KPNIH10_26365: ATP synthase F0F1 subunit A [K02108]
  KPNIH10_26355: ATP F0F1 synthase subunit B [K02109]
  KPNIH10_26360: ATP F0F1 synthase subunit C [K02110]
  KPNIH10_02400: inorganic pyrophosphatase [K01507; EC 3.6.1.1]
  KPNIH10_13955: potassium ABC transporter ATPase [K01507; EC 3.6.1.1]
  KPNIH10_19020: polyphosphate kinase [K00937; EC 2.7.4.1]
  KPNIH10_14005: polyphosphate kinase [K22468; EC 2.7.4.34]

## Modules complete in this genome
  Fumarate reductase, prokaryotes (M00150)
  NADH:quinone oxidoreductase, prokaryotes (M00144)
  Succinate dehydrogenase, prokaryotes (M00149)
  Cytochrome o ubiquinol oxidase (M00417)
  F-type ATPase, prokaryotes and chloroplasts (M00157)
